Cardiolipin Biosynthesis CL(i-13:0/i-13:0/i-20:0/i-17:0) (SMP0057469, PW058390)

Organism: Homo sapiens
Category: Disease

Description
Cardiolipin (CL) is an important component of the inner mitochondrial membrane where it constitutes about 20% of the total lipid composition. It is essential for the optimal function of numerous enzymes that are involved in mitochondrial energy metabolism. (Wikipedia) Cardiolipin biosynthesis occurs mainly in the mitochondria, but there also exists an alternative synthesis route for CDP-diacylglycerol that takes place in the endoplasmic reticulum. This second route may supplement this pathway. All membrane-localized enzymes are coloured dark green in the image. First, dihydroxyacetone phosphate (or glycerone phosphate) from glycolysis is used by the cytosolic enzyme glycerol-3-phosphate dehydrogenase [NAD(+)] to synthesize sn-glycerol 3-phosphate. Second, the mitochondrial outer membrane enzyme glycerol-3-phosphate acyltransferase esterifies an acyl-group to the sn-1 position of sn-glycerol 3-phosphate to form 1-acyl-sn-glycerol 3-phosphate (lysophosphatidic acid or LPA). Third, the enzyme 1-acyl-sn-glycerol-3-phosphate acyltransferase converts LPA into phosphatidic acid (PA or 1,2-diacyl-sn-glycerol 3-phosphate) by esterifying an acyl-group to the sn-2 position of the glycerol backbone. PA is then transferred to the inner mitochondrial membrane to continue cardiolipin synthesis. Fourth, magnesium-dependent phosphatidate cytidylyltransferase catalyzes the conversion of PA into CDP-diacylglycerol. Fifth, CDP-diacylglycerol--glycerol-3-phosphate 3-phosphatidyltransferase synthesizes phosphatidylglycerophosphate (PGP). Sixth, phosphatidylglycerophosphatase and protein-tyrosine phosphatase dephosphorylates PGP to form phosphatidylglycerol (PG). Last, cardiolipin synthase catalyzes the synthesis of cardiolipin by transferring a phosphatidyl group from a second CDP-diacylglycerol to PG. It requires a divalent metal cation cofactor. Newly synthesized cardiolipins undergo remodeling, a process carried out by the enzyme tafazzin. A mutated tafazzin gene disrupts this post-synthetic remodeling and causes Barth syndrome (BTHS), an X-linked human disease (PMID: 16973164). BTHS patients seem to lack acyl specificity and consequently, many potential cardiolipin species can exist (PMID: 16226238).

Reactions and transport
1. NADH + Dihydroxyacetone phosphate + Hydrogen Ion => NAD + Glycerol 3-phosphate; catalysed by Glycerol-3-phosphate dehydrogenase [NAD(+)], cytoplasmic (GPD1)
2. Isotridecanoyl-CoA + Glycerol 3-phosphate => Coenzyme A + LPA(i-13:0/0:0); catalysed by Glycerol-3-phosphate acyltransferase 1, mitochondrial (GPAM)
3. LPA(i-13:0/0:0) + Isotridecanoyl-CoA => Coenzyme A + PA(i-13:0/i-13:0); catalysed by 1-acyl-sn-glycerol-3-phosphate acyltransferase epsilon (AGPAT5)
4. Cytidine triphosphate + PA(i-13:0/i-13:0) => CDP-DG(i-13:0/i-13:0) + Pyrophosphate; catalysed by Phosphatidate cytidylyltransferase 2 (CDS2); EC 2.7.7.41
5. CDP-DG(i-13:0/i-13:0) + Glycerol 3-phosphate => Cytidine monophosphate + PGP(i-13:0/i-13:0); catalysed by CDP-diacylglycerol--glycerol-3-phosphate 3-phosphatidyltransferase, mitochondrial (PGS1); EC 2.7.8.5
6. Water + PGP(i-13:0/i-13:0) => Phosphate + PG(i-13:0/i-13:0); catalysed by Phosphatidylglycerophosphatase and protein-tyrosine phosphatase 1 (PTPMT1)
7. CDP-DG(i-20:0/i-17:0) + PG(i-13:0/i-13:0) => Cytidine monophosphate + CL(i-13:0/i-13:0/i-20:0/i-17:0); catalysed by Cardiolipin synthase (CRLS1)

Linked pathways
Glycolysis via Dihydroxyacetone phosphate

Proteins
Phosphatidate cytidylyltransferase 2 (CDS2, O95674); Cardiolipin synthase (CRLS1, Q9UJA2); CDP-diacylglycerol--glycerol-3-phosphate 3-phosphatidyltransferase, mitochondrial (PGS1, Q32NB8); Glycerol-3-phosphate acyltransferase 1, mitochondrial (GPAM, Q9HCL2); Glycerol-3-phosphate dehydrogenase [NAD(+)], cytoplasmic (GPD1, P21695); Phosphatidylglycerophosphatase and protein-tyrosine phosphatase 1 (PTPMT1, Q8WUK0); 1-acyl-sn-glycerol-3-phosphate acyltransferase epsilon (AGPAT5, Q9NUQ2)

Metabolites
CDP-DG(i-13:0/i-13:0); CDP-DG(i-20:0/i-17:0); CL(i-13:0/i-13:0/i-20:0/i-17:0); Coenzyme A; Cytidine monophosphate; Cytidine triphosphate; Dihydroxyacetone phosphate; Glycerol 3-phosphate; Hydrogen Ion; Isotridecanoyl-CoA; LPA(i-13:0/0:0); NAD; NADH; PA(i-13:0/i-13:0); PG(i-13:0/i-13:0); PGP(i-13:0/i-13:0); Phosphate; Pyrophosphate; Water

References
PMID 16678169, PMID 21173190, PMID 22409430, PMID 18238778, PMID 16460752, PMID 24549054, PMID 7772607, PMID 14702039, PMID 17974005